One subsystem of Model Exported from COBRA Toolbox (Lishijiagg/GEMs-butyrate), a genome-scale metabolic model of Bacteroides fragilis 638R: 20 reactions and 51 genes.

1. Hexosaminidase, EC 3.2.1.52
   N,N-diacetylchitobiose + H2O ⇌ 2 N-acetyl-D-glucosamine  (cytoplasm)
   Genes: 862962.26.peg.578 or 862962.26.peg.1741 or 862962.26.peg.2293 or 862962.26.peg.4282 or 862962.26.peg.3213 or 862962.26.peg.3221 or 862962.26.peg.3832 or 862962.26.peg.390 or 862962.26.peg.1737 or 862962.26.peg.1743 or 862962.26.peg.1037 or 862962.26.peg.3210 or 862962.26.peg.736 or 862962.26.peg.577

2. N-Acetylglucosamine 2-Epimerase, EC 5.1.3.8
   N-acetyl-D-glucosamine ⇌ N-acetyl-D-mannosamine  (cytoplasm)
   Genes: 862962.26.peg.852 or 862962.26.peg.4276 or 862962.26.peg.1724

3. N-acetylneuraminate synthase, EC 2.5.1.56, 4.1.3.19
   N-acetyl-D-mannosamine + H2O + Phosphoenolpyruvate → N-acetylneuraminate + phosphate  (cytoplasm)
   Genes: 862962.26.peg.3918

4. N-Acetylneuraminate lyase, EC 4.1.3.3
   N-acetylneuraminate → N-acetyl-D-mannosamine + Pyruvate  (cytoplasm)
   Genes: 862962.26.peg.1723

5. N-Acetyl-D-Mannosamine Kinase, EC 2.7.1.60
   N-acetyl-D-mannosamine + ATP → N-acetyl-D-mannosamine 6-phosphate(2-) + ADP + H+  (cytoplasm)

6. N-acetylmannosamine 6-phosphate epimerase, EC 5.1.3.9
   N-acetyl-D-mannosamine 6-phosphate(2-) ⇌ N-acetyl-D-glucosamine 6-phosphate(2-)  (cytoplasm)

7. N-Acetylglucosamine-6-Phosphate Deacetylase, EC 3.5.1.25
   N-acetyl-D-glucosamine 6-phosphate(2-) + H2O → Acetate + D-Glucosamine 6-phosphate  (cytoplasm)
   Genes: 862962.26.peg.3051 or 862962.26.peg.2845

8. Glucosamine-6-Phosphate Deaminase, EC 3.5.99.6
   D-Glucosamine 6-phosphate + H2O → D-Fructose 6-phosphate + Ammonium  (cytoplasm)
   Genes: 862962.26.peg.3052 or 862962.26.peg.984

9. Glutamine-Fructose-6-Phosphate Transaminase, EC 2.6.1.16
   D-Fructose 6-phosphate + L-glutamine → D-Glucosamine 6-phosphate + L-glutamate  (cytoplasm)
   Genes: 862962.26.peg.2729

10. UDP-N-acetyl-D-glucosamine 2-epimerase (Hydrolysis), EC 3.2.1.183, 5.1.3.14, 5.1.3.7
   H2O + UDP-N-acetyl-alpha-D-glucosamine(2-) ⇌ N-acetyl-D-mannosamine + H+ + UDP  (cytoplasm)
   Genes: 862962.26.peg.1107 or 862962.26.peg.1900 or 862962.26.peg.3911 or 862962.26.peg.4670 or 862962.26.peg.1944 or 862962.26.peg.1446 or 862962.26.peg.1100

11. CMP Sialic Acid Synthase, EC 2.7.7.43
   N-acetylneuraminate + CTP → CMP-N-acetyl-beta-neuraminate(2-) + Diphosphate  (cytoplasm)
   Genes: 862962.26.peg.1738 or 862962.26.peg.4053 or 862962.26.peg.3919

12. N-Acetylglucosamine Kinase, EC 2.7.1.59
   N-acetyl-D-glucosamine + ATP → N-acetyl-D-glucosamine 6-phosphate(2-) + ADP + H+  (cytoplasm)

13. CDPglucose 4,6-hydro-lyase, EC 4.2.1.45
   CDPglucose → CDP-4-dehydro-6-deoxy-D-glucose + H2O  (cytoplasm)
   Genes: 862962.26.peg.2669 or 862962.26.peg.3622

14. Hexokinase (D-Glucosamine:ATP), EC 2.7.1.1, 2.7.1.8
   ATP + D-Glucosamine → ADP + D-Glucosamine 6-phosphate + H+  (cytoplasm)

15. UDP-N-Acetylglucosamine Diphosphorylase, EC 2.7.7.23
   N-Acetyl-D-glucosamine 1-phosphate + H+ + UTP → Diphosphate + UDP-N-acetyl-alpha-D-glucosamine(2-)  (cytoplasm)
   Genes: 862962.26.peg.2768

16. UDP-N-acetylglucosamine 2-epimerase, EC 5.1.3.14
   UDP-N-acetyl-alpha-D-glucosamine(2-) ⇌ UDP-N-acetyl-D-mannosamine  (cytoplasm)
   Genes: 862962.26.peg.1107 or 862962.26.peg.1900 or 862962.26.peg.3911 or 862962.26.peg.4670 or 862962.26.peg.1944 or 862962.26.peg.1446 or 862962.26.peg.1100

17. beta-1,4-N-acetylmannosaminyltransferase, EC 2.4.1.187
   UDP-N-acetyl-D-mannosamine + Undecaprenyl diphospho N-acetyl-glucosamine ⇌ N-Acetyl-beta-D-mannosaminyl-1,4-N-acetyl-D- glucosaminyldiphosphoundecaprenol + H+ + UDP  (cytoplasm)
   Genes: 862962.26.peg.2902

18. UDP-N-Acetylglucosamine 4-Epimerase, EC 5.1.3.7
   UDP-N-acetyl-alpha-D-glucosamine(2-) ⇌ UDP-N-acetyl-D-galactosamine(2-)  (cytoplasm)
   Genes: 862962.26.peg.2668 or 862962.26.peg.809 or 862962.26.peg.2659 or 862962.26.peg.1461 or 862962.26.peg.1460 or 862962.26.peg.1903 or 862962.26.peg.1577 or 862962.26.peg.1462 or 862962.26.peg.2680 or 862962.26.peg.3907

19. UDP-N-acetylglucosamine acyltransferase, EC 2.3.1.129
   (R)-3-Hydroxytetradecanoyl-[acyl-carrier protein] + UDP-N-acetyl-alpha-D-glucosamine(2-) ⇌ acyl carrier protein + UDP-3-O-(3-hydroxytetradecanoyl)-N-acetylglucosamine  (cytoplasm)
   Genes: 862962.26.peg.140 or 862962.26.peg.905

20. UDP-N-acetylglucosamine 1-carboxyvinyltransferase (EC 2.5.1.7)
   Phosphoenolpyruvate + UDP-N-acetyl-alpha-D-glucosamine(2-) ⇌ phosphate + UDP-N-acetyl-3-O-(1-carboxyvinyl)-D-glucosamine  (cytoplasm)
   Genes: 862962.26.peg.3659

Genes: 862962.26.peg.852, 862962.26.peg.4276, 862962.26.peg.1724, 862962.26.peg.3918, 862962.26.peg.1723, 862962.26.peg.3051, 862962.26.peg.2845, 862962.26.peg.578, 862962.26.peg.1741, 862962.26.peg.2293, 862962.26.peg.4282, 862962.26.peg.3213, 862962.26.peg.3221, 862962.26.peg.3832, 862962.26.peg.390, 862962.26.peg.1737, 862962.26.peg.1743, 862962.26.peg.1037, 862962.26.peg.3210, 862962.26.peg.736, 862962.26.peg.577, 862962.26.peg.2669, 862962.26.peg.3622, 862962.26.peg.1738, 862962.26.peg.4053, 862962.26.peg.3919, 862962.26.peg.3052, 862962.26.peg.984, 862962.26.peg.2729, 862962.26.peg.2902, 862962.26.peg.1107, 862962.26.peg.1900, 862962.26.peg.3911, 862962.26.peg.4670, 862962.26.peg.1944, 862962.26.peg.1446, 862962.26.peg.1100, 862962.26.peg.2668, 862962.26.peg.809, 862962.26.peg.2659, 862962.26.peg.1461, 862962.26.peg.1460, 862962.26.peg.1903, 862962.26.peg.1577, 862962.26.peg.1462, 862962.26.peg.2680, 862962.26.peg.3907, 862962.26.peg.140, 862962.26.peg.905, 862962.26.peg.3659, 862962.26.peg.2768

Subsystem: Aminosugar metabolism